2702.269 (emmamglass/Gardnerella_Pangenome): Phenylalanine, tyrosine and tryptophan biosynthesis
Organism: Gardnerella vaginalis
12 reactions and 12 genes.
The model file names no subsystems; reactions are grouped by the subsystem or pathway that their identifiers have in BiGG, VMH, KEGG or MetaCyc, so a group may be only a fragment of its pathway.
Identifiers like daa:AKL17_1428 are KEGG genes, often of other species, which seem to stand in for this genome's matching genes.

1. ANPRT (rxn38274_c), EC 2.4.2.18
   Anthranilate + PRPP -> N-5-phosphoribosyl-anthranilate + PPi + H+  (cytosol)
   Genes: daa:AKL17_1428

2. ATP:shikimate 3-phosphotransferase (rxn38710_c), EC 2.7.1.71
   Shikimate + ATP <-> ADP + H+ + 3-phosphoshikimate  (cytosol)
   Genes: gvg:HMPREF0421_21086

3. 3-Phosphoshikimate 1-Carboxyvinyltransferase (rxn33166_c), EC 2.5.1.19
   3-phosphoshikimate + Phosphoenolpyruvate -> 5-O--1-Carboxyvinyl-3-phosphoshikimate + Phosphate  (cytosol)
   Genes: gvg:HMPREF0421_20573

4. Chorismate Synthase (rxn32460_c), EC 4.2.3.5
   5-O--1-Carboxyvinyl-3-phosphoshikimate -> Phosphate + Chorismate  (cytosol)
   Genes: gvg:HMPREF0421_21087

5. Chorismate Mutase (rxn33299_c), EC 5.4.99.5
   Chorismate -> Prephenate  (cytosol)
   Genes: gvg:HMPREF0421_20057 or gvg:HMPREF0421_21122

6. Prephenate Dehydratase (rxn33346_c), EC 4.2.1.51, 4.2.1.91
   H+ + Prephenate -> H2O + CO2 + Phenylpyruvate  (cytosol)
   Genes: bbay:A4V04_08065 or gvg:HMPREF0421_21122 or vbr:A6E01_16510

7. Prephenate Dehydrogenase (rxn33078_c), EC 1.3.1.12
   NAD + Prephenate -> NADH + CO2 + p-hydroxyphenylpyruvate  (cytosol)
   Genes: gvg:HMPREF0421_21121

8. L-Arogenate hydro-lyase (decarboxylating) (rxn19253_c), EC 4.2.1.51, 4.2.1.91
   Pretyrosine + H+ -> H2O + CO2 + L-Phenylalanine  (cytosol)
   Genes: bbay:A4V04_08065 or gvg:HMPREF0421_21122 or vbr:A6E01_16510

9. Dahpsyn-Rxn.N (rxn38069_c), EC 2.5.1.54, 4.1.2.15
   H2O + Phosphoenolpyruvate + D-Erythrose4-phosphate -> Phosphate + DAHP  (cytosol)
   Genes: gvg:HMPREF0421_20347

10. 3-Dehydroquinate-Synthase-Rxn.D (rxn32559_c), EC 4.2.3.4
   DAHP -> 5-Dehydroquinate + Phosphate  (cytosol)
   Genes: gvg:HMPREF0421_21086

11. 3-DEHYDROQUINATE-DEHYDRATASE-RXN (rxn30580_c), EC 4.2.1.10
   5-Dehydroquinate <-> H2O + 3-Dehydroshikimate  (cytosol)
   Genes: gvg:HMPREF0421_21085

12. Shikimate 5-Dehydrogenase (rxn27110_c), EC 1.1.1.25, 1.1.1.282
   NADP + Shikimate <-> 3-Dehydroshikimate + NADPH + H+  (cytosol)
   Genes: gvg:HMPREF0421_20764

Genes: gvg:HMPREF0421_20573, gvg:HMPREF0421_20057, gvg:HMPREF0421_21122, daa:AKL17_1428, gvg:HMPREF0421_21086, bbay:A4V04_08065, vbr:A6E01_16510, gvg:HMPREF0421_20347, gvg:HMPREF0421_20764, gvg:HMPREF0421_21121, gvg:HMPREF0421_21085, gvg:HMPREF0421_21087